One subsystem of Path2Models BMID000000140559, a genome-scale metabolic model of Gordonia bronchialis (strain ATCC 25592 / DSM 43247 / JCM 3198 / NCTC 10667): 3 reactions and 4 genes.
The model assigns no subsystems; reactions are grouped by the KEGG pathway of their KEGG reaction, so a group may be only a fragment of its pathway. Arrows are two-way because the pipeline did not curate directions.

reaction | equation | compartment | EC | gene rule | PMID
L-Phenylalanine:2-oxoglutarate aminotransferase | 2-oxoglutarate + L-phenylalanine <=> keto-phenylpyruvate + L-glutamate | intracellular | 2.6.1.1, 2.6.1.24, 2.6.1.42, 2.6.1.5, 2.6.1.57, 2.6.1.58, 2.6.1.60, 2.6.1.7, 2.6.1.9 | Gbro_0302 or Gbro_1329 or Gbro_2959 or Gbro_3097 | -
L-phenylalanine:pyruvate aminotransferase | pyruvate + L-phenylalanine <=> keto-phenylpyruvate + L-alanine zwitterion | intracellular | 2.6.1.58 | Gbro_0302 or Gbro_1329 or Gbro_2959 or Gbro_3097 | -
(S)-2-Amino-6-oxohexanoate hydro-lyase (spontaneous) | H(+) + H2O + L-1-piperideine-6-carboxylate <=> allysine zwitterion | intracellular | 1.4.1.18 | - | -

Genes: Gbro_0302, Gbro_1329, Gbro_2959, Gbro_3097

Subsystem: Tropane, piperidine and pyridine alkaloid biosynthesis